Naphthalene degradation in Isoptericola variabilis (strain 225)
Subsystem of Path2Models BMID000000141307, a genome-scale metabolic model of Isoptericola variabilis (strain 225). It holds 2 reactions and 1 gene.
The model assigns no subsystems; reactions are grouped by the KEGG pathway of their KEGG reaction, so a group may be only a fragment of its pathway. Arrows are two-way because the pipeline did not curate directions.

reaction | equation | compartment | EC | gene rule | PMID
1-hydroxymethylnaphthalene:NAD+ oxidoreductase | H(+) + NADH(2-) + 1-naphthaldehyde <-> (1-naphthyl)methanol + NAD(+) | intracellular | 1.1.1.1 | Isova_1110 | -
(2-naphthyl)methanol:NAD+ oxidoreductase | H(+) + NADH(2-) + 2-naphthaldehyde <-> (2-naphthyl)methanol + NAD(+) | intracellular | 1.1.1.1, 1.1.1.90 | Isova_1110 | -